Path2Models BMID000000141912: Arginine and proline metabolism
Organism: Chlorobaculum parvum (strain NCIB 8327)
35 reactions and 46 genes.
The model assigns no subsystems; reactions are grouped by the KEGG pathway of their KEGG reaction, so a group may be only a fragment of its pathway. Arrows are two-way because the pipeline did not curate directions.

1. 2-(Nomega-L-arginino)succinate arginine-lyase (fumarate-forming), EC 4.3.2.1
   L-argininium(1+) + fumarate(2-) <=> (N(omega)-L-arginino)succinate(1-)  (intracellular)
   Genes: Cpar_0985 or MetaCyc_GH95_1016_MONOMER

2. L-Citrulline:L-aspartate ligase (AMP-forming), EC 6.3.4.5
   H(+) + diphosphate(3-) + AMP + (N(omega)-L-arginino)succinate(1-) <=> L-citrulline zwitterion + ATP + L-aspartate(1-)  (intracellular)
   Genes: Cpar_0986 or MetaCyc_GH95_1017_MONOMER

3. Carbamoyl-phosphate:L-ornithine carbamoyltransferase, EC 2.1.3.3
   H(+) + L-citrulline zwitterion + phosphate <=> L-ornithinium(1+) + carbamoyl phosphate(2-)  (intracellular)
   Genes: Cpar_0988 or MetaCyc_GH95_1019_MONOMER

4. N2-Acetyl-L-ornithine:L-glutamate N-acetyltransferase, EC 2.3.1.35
   L-ornithinium(1+) + N-acetyl-L-glutamate(2-) <=> N(2)-acetyl-L-ornithine zwitterion + L-glutamate  (intracellular)
   Genes: Cpar_0990 or MetaCyc_GH95_1021_MONOMER

5. N2-Acetyl-L-ornithine:2-oxoglutarate aminotransferase, EC 2.6.1.11
   2-oxoglutarate + N(2)-acetyl-L-ornithine zwitterion <=> 2-acetamido-5-oxopentanoate + L-glutamate  (intracellular)
   Genes: Cpar_1510 or MetaCyc_GH95_1553_MONOMER

6. N-acetyl-L-glutamate-5-semialdehyde:NADP+ 5-oxidoreductase (phosphrylating), EC 1.2.1.38
   H(+) + N-acetyl-L-gamma-glutamyl phosphate(3-) + NADPH <=> 2-acetamido-5-oxopentanoate + NADP(+) + phosphate  (intracellular)
   Genes: Cpar_0991 or MetaCyc_GH95_1022_MONOMER

7. L-Glutamate:NADP+ oxidoreductase (deaminating), EC 1.4.1.13, 1.4.1.2, 1.4.1.3, 1.4.1.4
   H2O + NADP(+) + L-glutamate <=> H(+) + NH4(+) + 2-oxoglutarate + NADPH  (intracellular)
   Genes: Cpar_1901 or Cpar_0468 or Cpar_1246 or Cpar_1491 or MetaCyc_GH95_30_MONOMER or MetaCyc_GH95_1534_MONOMER or MetaCyc_GH95_1796_MONOMER

8. L-glutamate:NAD+ oxidoreductase (deaminating), EC 1.4.1.2, 1.4.1.3, 1.4.1.4
   H2O + NAD(+) + L-glutamate <=> H(+) + NADH(2-) + NH4(+) + 2-oxoglutarate  (intracellular)
   Genes: Cpar_1901 or Cpar_0468 or Cpar_1246 or Cpar_1491

9. L-erythro-4-hydroxyglutamate:2-oxoglutarate aminotransferase, EC 2.6.1.1, 2.6.1.23
   2-oxoglutarate + 4-hydroxy-L-glutamate(1-) <=> L-glutamate + D-4-hydroxy-2-oxoglutarate  (intracellular)
   Genes: Cpar_1246

10. D-Aspartate:2-oxoglutarate aminotransferase, EC 2.6.1.21
   4-hydroxy-L-glutamate(1-) + oxaloacetate <=> D-4-hydroxy-2-oxoglutarate + D-aspartate(1-)  (intracellular)
   Genes: Cpar_1246

11. L-Glutamate:ammonia ligase (ADP-forming), EC 6.3.1.2
   H(+) + L-glutamine zwitterion + ADP + phosphate <=> NH4(+) + ATP + L-glutamate  (intracellular)
   Genes: Cpar_0754 or MetaCyc_GH95_782_MONOMER

12. acetyl-CoA:L-glutamate N-acetyltransferase, EC 2.1.4.1, 2.3.1.1
   H(+) + CoA + N-acetyl-L-glutamate(2-) <=> acetyl-CoA(4-) + L-glutamate  (intracellular)
   Genes: Cpar_0156 or Cpar_0990 or MetaCyc_GH95_1021_MONOMER

13. ATP:L-glutamate 5-phosphotransferase, EC 2.7.2.11
   ATP + L-glutamate <=> L-gamma-glutamyl phosphate(2-) + ADP  (intracellular)
   Genes: Cpar_1553 or MetaCyc_GH95_1596_MONOMER

14. L-glutamate-5-semialdehyde:NADP+ 5-oxidoreductase (phosphorylating), EC 1.2.1.41
   H(+) + L-gamma-glutamyl phosphate(2-) + NADPH <=> L-glutamic 5-semialdehyde zwitterion + NADP(+) + phosphate  (intracellular)
   Genes: Cpar_1565 or MetaCyc_GH95_1608_MONOMER

15. R03314
   H(+) + H2O + (S)-1-pyrroline-5-carboxylate <=> L-glutamic 5-semialdehyde zwitterion  (intracellular)

16. L-Proline:NADP+ 5-oxidoreductase, EC 1.5.1.2
   2 H(+) + (S)-1-pyrroline-5-carboxylate + NADPH <=> L-proline + NADP(+)  (intracellular)
   Genes: Cpar_1985 or MetaCyc_GH95_2038_MONOMER

17. trans-4-Hydroxy-L-proline:NADP+ 5-oxidoreductase, EC 1.5.1.12, 1.5.1.2
   H(+) + H(+) + NADPH + 1-pyrroline-3-hydroxy-5-carboxylate <=> NADP(+) + trans-4-hydroxy-L-proline zwitterion  (intracellular)
   Genes: Cpar_1985

18. trans-4-Hydroxy-L-proline:NAD+ 5-oxidoreductase, EC 1.5.1.12, 1.5.1.2
   H(+) + H(+) + NADH(2-) + 1-pyrroline-3-hydroxy-5-carboxylate <=> NAD(+) + trans-4-hydroxy-L-proline zwitterion  (intracellular)
   Genes: Cpar_1985

19. trans-4-Hydroxy-L-proline:(acceptor) oxidoreductase, EC 1.5.-.-, 1.5.1.12, 1.5.99.8
   H(+) + FADH2 + 1-pyrroline-3-hydroxy-5-carboxylate <=> trans-4-hydroxy-L-proline zwitterion + FAD  (intracellular)
   Genes: Cpar_1985

20. L-Proline:NAD+ 5-oxidoreductase, EC 1.5.1.2, 1.5.99.8
   H(+) + H(+) + NADH(2-) + (S)-1-pyrroline-5-carboxylate <=> L-proline + NAD(+)  (intracellular)
   Genes: Cpar_1985

21. 4-aminobutanal:NAD+ 1-oxidoreductase, EC 1.2.1.-, 1.2.1.19, 1.2.1.3
   H2O + 4-ammoniobutanal + NAD(+) <=> 2 H(+) + NADH(2-) + 4-aminobutanoate  (intracellular)
   Genes: Cpar_0328

22. 4-Aminobutyraldehyde:NAD+ oxidoreductase, EC 1.2.1.3
   H2O + 4-ammoniobutanal + NADP(+) <=> 2 H(+) + 4-aminobutanoate + NADPH  (intracellular)
   Genes: Cpar_0328

23. N4-Acetylaminobutanal:NAD+ oxidoreductase, EC 1.2.1.3
   2 H(+) + NADH(2-) + 4-acetamidobutanoate <=> 4-acetamidobutanal + H2O + NAD(+)  (intracellular)
   Genes: Cpar_0328 or MetaCyc_GH95_342_MONOMER or MetaCyc_GH95_401_MONOMER

24. N-succinyl-L-glutamate 5-semialdehyde:NAD+ oxidoreductase, EC 1.2.1.71
   2 H(+) + NADH(2-) + N-(3-carboxylatopropanoyl)-L-glutamate(3-) <=> N-succinyl-L-glutamic 5-semialdehyde(2-) + H2O + NAD(+)  (intracellular)
   Genes: MetaCyc_GH95_342_MONOMER or MetaCyc_GH95_401_MONOMER

25. L-proline:(acceptor) oxidoreductase, EC 1.5.99.8
   H(+) + AH2 + (S)-1-pyrroline-5-carboxylate <=> L-proline + an oxidized electron acceptor  (intracellular)
   Genes: Cpar_1985

26. L-Glutamine amidohydrolase, EC 1.4.1.13, 1.4.7.1, 3.5.1.2, 3.5.1.38, 4.3.3.6, 6.3.5.4, 6.3.5.5
   H2O + L-glutamine zwitterion <=> NH4(+) + L-glutamate  (intracellular)
   Genes: Cpar_0754 or MetaCyc_GH95_30_MONOMER or MetaCyc_GH95_222_MONOMER or MetaCyc_GH95_532_MONOMER or MetaCyc_GH95_1534_MONOMER or MetaCyc_GH95_1796_MONOMER or MetaCyc_GH95_2029_MONOMER or MetaCyc_GH95_1466_MONOMER or MetaCyc_GH95_1535_MONOMER

27. N-succinyl-L-glutamate amidohydrolase, EC 3.5.1.96
   succinate(2-) + L-glutamate <=> N-(3-carboxylatopropanoyl)-L-glutamate(3-) + H2O  (intracellular)
   Genes: MetaCyc_GH95_346_MONOMER

28. Agmatine iminohydrolase, EC 3.5.3.12
   H2O + agmatinium(2+) <=> N-carbamoylputrescinium(1+) + NH4(+)  (intracellular)
   Genes: Cpar_1599 or MetaCyc_GH95_1642_MONOMER

29. N-Carbamoylputrescine amidohydrolase, EC 3.5.1.53
   2 H(+) + N-carbamoylputrescinium(1+) + H2O <=> putrescine + CO(2) + NH4(+)  (intracellular)
   Genes: Cpar_1601

30. L-arginine carboxy-lyase (agmatine-forming), EC 4.1.1.19
   H(+) + L-argininium(1+) <=> CO(2) + agmatinium(2+)  (intracellular)
   Genes: Cpar_0586 or MetaCyc_GH95_605_MONOMER

31. Carbon-dioxide:ammonia ligase (ADP-forming,carbamate-phosphorylating), EC 6.3.4.16
   3 H(+) + carbamoyl phosphate(2-) + 2 ADP + phosphate <=> CO(2) + NH4(+) + H2O + 2 ATP  (intracellular)
   Genes: MetaCyc_GH95_2029_MONOMER

32. ATP:carbamate phosphotransferase, EC 2.7.2.2
   2 H(+) + carbamoyl phosphate(2-) + ADP <=> CO(2) + NH4(+) + ATP  (intracellular)

33. Creatinine iminohydrolase, EC 3.5.4.1, 3.5.4.21
   H(+) + creatinine + H2O <=> NH4(+) + N-methylhydantoin  (intracellular)
   Genes: Cpar_0605

34. N2-Acetyl-L-ornithine amidohydrolase, EC 3.5.1.14, 3.5.1.16
   H2O + N(2)-acetyl-L-ornithine zwitterion <=> L-ornithinium(1+) + acetate  (intracellular)
   Genes: Cpar_0990 or MetaCyc_GH95_1930_MONOMER

35. ATP:N-acetyl-L-glutamate 5-phosphotransferase, EC 2.7.2.8
   ATP + N-acetyl-L-glutamate(2-) <=> N-acetyl-L-gamma-glutamyl phosphate(3-) + ADP  (intracellular)
   Genes: Cpar_0989 or MetaCyc_GH95_1020_MONOMER

Genes: Cpar_0986, MetaCyc_GH95_1017_MONOMER, Cpar_0985, MetaCyc_GH95_1016_MONOMER, Cpar_1901, Cpar_0468, Cpar_1246, Cpar_1491, MetaCyc_GH95_30_MONOMER, MetaCyc_GH95_1534_MONOMER, MetaCyc_GH95_1796_MONOMER, Cpar_0754, MetaCyc_GH95_782_MONOMER, Cpar_0988, MetaCyc_GH95_1019_MONOMER, Cpar_0156, Cpar_0990, MetaCyc_GH95_1021_MONOMER, Cpar_0989, MetaCyc_GH95_1020_MONOMER, Cpar_0991, MetaCyc_GH95_1022_MONOMER, Cpar_1510, MetaCyc_GH95_1553_MONOMER, Cpar_1985, MetaCyc_GH95_2038_MONOMER, Cpar_0586, MetaCyc_GH95_605_MONOMER, Cpar_1599, MetaCyc_GH95_1642_MONOMER, Cpar_1601, Cpar_1553, MetaCyc_GH95_1596_MONOMER, Cpar_1565, MetaCyc_GH95_1608_MONOMER, Cpar_0328, MetaCyc_GH95_342_MONOMER, MetaCyc_GH95_401_MONOMER, Cpar_0605, MetaCyc_GH95_222_MONOMER, MetaCyc_GH95_532_MONOMER, MetaCyc_GH95_2029_MONOMER, MetaCyc_GH95_1466_MONOMER, MetaCyc_GH95_1535_MONOMER, MetaCyc_GH95_1930_MONOMER, MetaCyc_GH95_346_MONOMER